Aminobenzoate degradation in an organism or community that the file does not name
Subsystem of S49_minglc_871_04-11-2021 (andreas-wagner-uzh/community-assembly-2022), a genome-scale metabolic model of an organism or community that the file does not name. It holds 6 reactions.
The model file names no subsystems; reactions are grouped by the subsystem or pathway that their identifiers have in BiGG, VMH, KEGG or MetaCyc, so a group may be only a fragment of its pathway.

1. Anthranilate,NADPH:oxygen oxidoreductase (1,2-hydroxylating,
   NADPH + O2 + H+ + anth -> NADP + CO2 + NH3 + Catechol  (cytosol)

2. vanillin:NAD oxidoreductase
   NADH + H+ + Vanillate -> H2O + NAD + Vanillin  (cytosol)

3. rxn04669
   2 H+ + Hydroxybenzoquinone -> H2O + Chinone  (cytosol)

4. NADPH:p-benzoquinone oxidoreductase
   NADPH + H+ + Chinone -> NADP + Quinol  (cytosol)

5. rxn07626
   H2O + Terephthalate <-> Benzoate + H2CO3  (cytosol)

6. rxn07479
   fmn + (S)-Mandelate -> fmnh2 + Benzoylformate  (cytosol)